# Biosynthesis of secondary metabolites - Neobacillus mesonae (part 3 of 3)
KEGG pathway nmk01110
Organism: Neobacillus mesonae (Prokaryotes > Bacteria > Bacilli > Neobacillus)
Derived from the reference map by orthology, which does not show that the pathway is active here.

## Further reactions
- sn-Glycerol 3-phosphate <=> Glycerone phosphate. sn-Glycerol 3-phosphate + NAD+ <=> Glycerone phosphate + NADH + H+ (R00842, EC 1.1.1.94). Catalysed by glycerol-3-phosphate dehydrogenase (NAD(P)+): CHR53_14820, CHR53_18900.
- sn-Glycerol 3-phosphate <=> Glycerone phosphate. sn-Glycerol 3-phosphate + NADP+ <=> Glycerone phosphate + NADPH + H+ (R00844, EC 1.1.1.94). Catalysed by glycerol-3-phosphate dehydrogenase (NAD(P)+): CHR53_14820, CHR53_18900.
- sn-Glycerol 3-phosphate <=> Glycerone phosphate. sn-Glycerol 3-phosphate + FAD <=> Glycerone phosphate + FADH2 (R00848, EC 1.1.5.3). Catalysed by glycerol-3-phosphate dehydrogenase: CHR53_08745.
- sn-Glycerol 3-phosphate <=> 1-Acyl-sn-glycerol 3-phosphate. Acyl phosphate + sn-Glycerol 3-phosphate <=> 1-Acyl-sn-glycerol 3-phosphate + Orthophosphate (R12241, EC 2.3.1.275). Catalysed by acyl phosphate:glycerol-3-phosphate acyltransferase: plsY (CHR53_02600), CHR53_12830, CHR53_23705.
- D-Ribulose 5-phosphate <=> D-Xylulose 5-phosphate (R01529, EC 5.1.3.1). Catalysed by ribulose-phosphate 3-epimerase: CHR53_09475.
- 2-Polyprenyl-6-methoxy-1,4-benzoquinone <=> 2-Polyprenyl-3-methyl-6-methoxy-1,4-benzoquinone. 2-Polyprenyl-6-methoxy-1,4-benzoquinone + S-Adenosyl-L-methionine <=> 2-Polyprenyl-3-methyl-6-methoxy-1,4-benzoquinone + S-Adenosyl-L-homocysteine (R08774). Catalysed by demethylmenaquinone methyltransferase / 2-methoxy-6-polyprenyl-1,4-benzoquinol methylase: CHR53_18860.
- D-Fructose 6-phosphate <=> D-Fructose 1,6-bisphosphate. ATP + D-Fructose 6-phosphate <=> ADP + D-Fructose 1,6-bisphosphate (R00756, EC 2.7.1.11). Catalysed by 6-phosphofructokinase 1: pfkA (CHR53_21250).
- D-Fructose 1,6-bisphosphate <=> Glycerone phosphate + D-Glyceraldehyde 3-phosphate (R01068, EC 4.1.2.13). Catalysed by fructose-bisphosphate aldolase, class II: fba (CHR53_27175).
- D-Glyceraldehyde 3-phosphate <=> Glycerone phosphate (R01015, EC 5.3.1.1). Catalysed by triosephosphate isomerase (TIM): CHR53_23110.
- D-Glyceraldehyde 3-phosphate <=> 3-Phospho-D-glyceroyl phosphate. D-Glyceraldehyde 3-phosphate + Orthophosphate + NAD+ <=> 3-Phospho-D-glyceroyl phosphate + NADH + H+ (R01061, EC 1.2.1.12, 1.2.1.59). Catalysed by glyceraldehyde 3-phosphate dehydrogenase (phosphorylating): gap (CHR53_23120); glyceraldehyde-3-phosphate dehydrogenase (NAD(P)+) (phosphorylating): CHR53_21185.
- D-Glyceraldehyde 3-phosphate <=> 3-Phospho-D-glyceroyl phosphate. D-Glyceraldehyde 3-phosphate + Orthophosphate + NADP+ <=> 3-Phospho-D-glyceroyl phosphate + NADPH + H+ (R01063, EC 1.2.1.59). Catalysed by glyceraldehyde-3-phosphate dehydrogenase (NAD(P)+) (phosphorylating): CHR53_21185.
- D-Glyceraldehyde 3-phosphate + D-Fructose 6-phosphate <=> D-Erythrose 4-phosphate + D-Xylulose 5-phosphate. D-Fructose 6-phosphate + D-Glyceraldehyde 3-phosphate <=> D-Erythrose 4-phosphate + D-Xylulose 5-phosphate (R01067, EC 2.2.1.1). Catalysed by transketolase: tkt (CHR53_10440).
- D-Glyceraldehyde 3-phosphate + Sedoheptulose 7-phosphate <=> D-Xylulose 5-phosphate + D-Ribose 5-phosphate. Sedoheptulose 7-phosphate + D-Glyceraldehyde 3-phosphate <=> D-Ribose 5-phosphate + D-Xylulose 5-phosphate (R01641, EC 2.2.1.1). Catalysed by transketolase: tkt.
- D-Ribose 5-phosphate <=> 5-Phospho-alpha-D-ribose 1-diphosphate. ATP + D-Ribose 5-phosphate <=> AMP + 5-Phospho-alpha-D-ribose 1-diphosphate (R01049, EC 2.7.6.1). Catalysed by ribose-phosphate pyrophosphokinase: CHR53_00305, CHR53_13835.
- D-Ribose 5-phosphate <=> D-Ribulose 5-phosphate (R01056, EC 5.3.1.6). Catalysed by ribose 5-phosphate isomerase A: CHR53_04565; ribose 5-phosphate isomerase B: rpiB (CHR53_27095).
- D-Glyceraldehyde 3-phosphate + Sedoheptulose 7-phosphate <=> D-Erythrose 4-phosphate + D-Fructose 6-phosphate. Sedoheptulose 7-phosphate + D-Glyceraldehyde 3-phosphate <=> D-Erythrose 4-phosphate + D-Fructose 6-phosphate (R08575, EC 2.2.1.2). Catalysed by transaldolase: CHR53_22275, fsa (CHR53_27170).
- D-Fructose 6-phosphate <=> D-Fructose 1,6-bisphosphate. D-Fructose 1,6-bisphosphate + H2O <=> D-Fructose 6-phosphate + Orthophosphate (R00762, EC 3.1.3.11). Catalysed by fructose-1,6-bisphosphatase II: glpX (CHR53_27160).
- L-2-Aminoadipate <=> 2-Oxoadipate. L-2-Aminoadipate + 2-Oxoglutarate <=> 2-Oxoadipate + L-Glutamate (R01939, EC 2.6.1.39). Catalysed by 2-aminoadipate transaminase: CHR53_13525, CHR53_16605.
- 2-Oxoadipate <=> Glutaryl-CoA. 2-Oxoadipate + CoA + NAD+ <=> Glutaryl-CoA + CO2 + NADH + H+ (R01933, EC 1.2.1.-). Catalysed by dihydrolipoyl dehydrogenase: lpdA; 2-oxoglutarate dehydrogenase E2 component (dihydrolipoamide succinyltransferase): CHR53_18000.
- Indole <=> L-Tryptophan. L-Serine + Indole <=> L-Tryptophan + H2O (R00674, EC 4.2.1.20). Catalysed by tryptophan synthase alpha chain: CHR53_18015; tryptophan synthase beta chain: trpB.
- S-Adenosyl-L-methionine <=> S-Adenosylmethioninamine. S-Adenosyl-L-methionine + H+ <=> S-Adenosylmethioninamine + CO2 (R00178, EC 4.1.1.50). Catalysed by S-adenosylmethionine decarboxylase: CHR53_21595.
- 2,3,4,5-Tetrahydrodipicolinate <=> N-Acetyl-L-2-amino-6-oxopimelate. 2,3,4,5-Tetrahydrodipicolinate + Acetyl-CoA + H2O <=> N-Acetyl-L-2-amino-6-oxopimelate + CoA (R04364, EC 2.3.1.89). Catalysed by tetrahydrodipicolinate N-acetyltransferase: dapD (CHR53_08830).
- L-Arginine <=> Urea + L-Ornithine. L-Arginine + H2O <=> L-Ornithine + Urea (R00551, EC 3.5.3.1). Catalysed by arginase: rocF (CHR53_01145).
- Urea <=> Urea-1-carboxylate. ATP + Urea + HCO3- <=> ADP + Orthophosphate + Urea-1-carboxylate (R00774, EC 6.3.4.6). Catalysed by urea/guanidine carboxylase: CHR53_17205.
- L-Arginine <=> L-Citrulline. L-Arginine + H2O <=> L-Citrulline + Ammonia (R00552, EC 3.5.3.6). Catalysed by arginine deiminase: CHR53_13705.
- L-Arginine <=> Agmatine. L-Arginine <=> Agmatine + CO2 (R00566, EC 4.1.1.19). Catalysed by arginine decarboxylase: CHR53_08930.
- Agmatine <=> Putrescine. Agmatine + H2O <=> Putrescine + Urea (R01157, EC 3.5.3.11). Catalysed by agmatinase: speB (CHR53_27255).
- Agmatine <=> N1-[(S)-3-amino-3-carboxypropyl]agmatine. N1-[(S)-3-amino-3-carboxypropyl]agmatine + NADP+ + H2O <=> Agmatine + L-Aspartate 4-semialdehyde + NADPH + H+ (R13291, EC 1.5.1.55). Catalysed by carboxyaminopropylagmatine dehydrogenase: CHR53_27725.
- N1-[(S)-3-amino-3-carboxypropyl]agmatine <=> N1-(3-Aminopropyl)agmatine. N1-[(S)-3-amino-3-carboxypropyl]agmatine <=> N1-(3-Aminopropyl)agmatine + CO2 (R13284, EC 4.1.1.127). Catalysed by carboxyaminopropylagmatine decarboxylase: nspC (CHR53_27730).
- Propanoyl-CoA <=> (S)-Methylmalonyl-CoA. ATP + Propanoyl-CoA + HCO3- <=> ADP + Orthophosphate + (S)-Methylmalonyl-CoA (R01859, EC 6.4.1.3). Catalysed by propionyl-CoA carboxylase beta subunit: CHR53_19350.
- Prephenate <=> 3-(4-Hydroxyphenyl)pyruvate. Prephenate + NAD+ <=> 3-(4-Hydroxyphenyl)pyruvate + CO2 + NADH + H+ (R01728, EC 1.3.1.12). Catalysed by prephenate dehydrogenase: CHR53_18820.
- Isocitrate <=> Oxalosuccinate. Isocitrate + NADP+ <=> Oxalosuccinate + NADPH + H+ (R01899, EC 1.1.1.42). Catalysed by isocitrate dehydrogenase: CHR53_21230.
- Oxalosuccinate <=> 2-Oxoglutarate. Oxalosuccinate <=> 2-Oxoglutarate + CO2 (R00268, EC 1.1.1.42). Catalysed by isocitrate dehydrogenase: CHR53_21230.
- (S)-Malate <=> Oxaloacetate. (S)-Malate + Quinone <=> Oxaloacetate + Hydroquinone (R00361, EC 1.1.5.4). Catalysed by malate dehydrogenase (quinone): CHR53_27790.
- (S)-Malate <=> Fumarate. (S)-Malate <=> Fumarate + H2O (R01082, EC 4.2.1.2). Catalysed by fumarate hydratase, class I: CHR53_06200; fumarate hydratase, class II: fumC (CHR53_07745).
- D-Glucose 1-phosphate <=> alpha-D-Glucose 6-phosphate (R00959, EC 5.4.2.2). Catalysed by phosphoglucomutase: CHR53_07565.
- alpha-D-Glucose 6-phosphate <=> beta-D-Glucose 6-phosphate (R02739, EC 5.3.1.9). Catalysed by glucose-6-phosphate isomerase: CHR53_10830, CHR53_22490.
- beta-D-Glucose 6-phosphate <=> D-Glucono-1,5-lactone 6-phosphate. beta-D-Glucose 6-phosphate + NADP+ <=> D-Glucono-1,5-lactone 6-phosphate + NADPH + H+ (R02736, EC 1.1.1.363, 1.1.1.49). Catalysed by glucose-6-phosphate 1-dehydrogenase: CHR53_10825, CHR53_19335.
- D-Glucono-1,5-lactone 6-phosphate <=> 6-Phospho-D-gluconate. D-Glucono-1,5-lactone 6-phosphate + H2O <=> 6-Phospho-D-gluconate (R02035, EC 3.1.1.31). Catalysed by 6-phosphogluconolactonase: CHR53_22285.
- 6-Phospho-D-gluconate <=> D-Ribulose 5-phosphate. 6-Phospho-D-gluconate + NADP+ <=> D-Ribulose 5-phosphate + CO2 + NADPH + H+ (R01528, EC 1.1.1.44). Catalysed by 6-phosphogluconate dehydrogenase: CHR53_07465, CHR53_10835, CHR53_22535.
- 6-Phospho-D-gluconate <=> D-Ribulose 5-phosphate. 6-Phospho-D-gluconate + NAD+ <=> D-Ribulose 5-phosphate + CO2 + NADH + H+ (R10221, EC 1.1.1.343). Catalysed by 6-phosphogluconate dehydrogenase: CHR53_07465, CHR53_10835, CHR53_22535.
- beta-D-Glucose 6-phosphate <=> D-Glucono-1,5-lactone 6-phosphate. beta-D-Glucose 6-phosphate + NAD+ <=> D-Glucono-1,5-lactone 6-phosphate + NADH + H+ (R10907, EC 1.1.1.363). Catalysed by glucose-6-phosphate 1-dehydrogenase: CHR53_10825, CHR53_19335.
- alpha-D-Glucose 6-phosphate <=> beta-D-Fructose 6-phosphate (R02740, EC 5.3.1.9). Catalysed by glucose-6-phosphate isomerase: CHR53_10830, CHR53_22490.
- alpha-D-Glucose 6-phosphate <=> D-Fructose 6-phosphate (R13199, EC 5.3.1.9). Catalysed by glucose-6-phosphate isomerase: CHR53_10830, CHR53_22490.
- D-Glucose 1-phosphate <=> D-Glucose 6-phosphate (R08639, EC 5.4.2.2). Catalysed by phosphoglucomutase: CHR53_07565.
- D-Glucose 6-phosphate <=> D-Glucose. ATP + D-Glucose <=> ADP + D-Glucose 6-phosphate (R00299, EC 2.7.1.2). Catalysed by glucokinase: CHR53_19805, CHR53_24040, CHR53_26065.
- D-Gluconic acid <=> 6-Phospho-D-gluconate. ATP + D-Gluconic acid <=> ADP + 6-Phospho-D-gluconate (R01737, EC 2.7.1.12). Catalysed by gluconokinase: CHR53_07485.
- D-Glucose 6-phosphate <=> D-Fructose 6-phosphate (R00771, EC 5.3.1.9). Catalysed by glucose-6-phosphate isomerase: CHR53_10830, CHR53_22490.
- 1D-myo-Inositol 3-phosphate <=> myo-Inositol. 1D-myo-Inositol 3-phosphate + H2O <=> myo-Inositol + Orthophosphate (R01187, EC 3.1.3.25). Catalysed by myo-inositol-1(or 4)-monophosphatase: CHR53_08955.
- Starch <=> D-Glucose 1-phosphate. Starch + Orthophosphate <=> Amylose + D-Glucose 1-phosphate (R02111, EC 2.4.1.1). Catalysed by glycogen phosphorylase: CHR53_21810; pullulanase: pulA (CHR53_20970), pulA (CHR53_21550).
- Starch <=> Maltose + Dextrin. Starch <=> Dextrin + Maltose (R02112, EC 3.2.1.133). Catalysed by cyclomaltodextrinase / maltogenic alpha-amylase / neopullulanase: CHR53_05605.
- Maltodextrin <=> Maltose. Maltodextrin + H2O <=> Maltose (R11262, EC 3.2.1.133). Catalysed by cyclomaltodextrinase / maltogenic alpha-amylase / neopullulanase: CHR53_05605.
- L-Homoserine <=> O-Succinyl-L-homoserine. Succinyl-CoA + L-Homoserine <=> CoA + O-Succinyl-L-homoserine (R01777, EC 2.3.1.46). Catalysed by homoserine O-succinyltransferase/O-acetyltransferase: CHR53_18445.
- O-Succinyl-L-homoserine <=> Succinate + L-Cystathionine. O-Succinyl-L-homoserine + L-Cysteine <=> L-Cystathionine + Succinate (R03260, EC 2.5.1.48). Catalysed by cystathionine gamma-synthase: CHR53_22360.
- Succinate <=> Succinyl-CoA. ATP + Succinate + CoA <=> ADP + Orthophosphate + Succinyl-CoA (R00405, EC 6.2.1.5). Catalysed by succinyl-CoA synthetase alpha subunit: CHR53_09620, CHR53_14030; succinyl-CoA synthetase beta subunit: CHR53_09615, CHR53_14035.
- Succinate <=> Fumarate. Quinone + Succinate <=> Hydroquinone + Fumarate (R02164, EC 1.3.5.1). Catalysed by succinate dehydrogenase flavoprotein subunit: CHR53_20985; succinate dehydrogenase iron-sulfur subunit: CHR53_20980; succinate dehydrogenase cytochrome b subunit: CHR53_20990.
- Succinate <=> Succinyl-CoA. Succinyl-CoA + Acetate <=> Acetyl-CoA + Succinate (R10343, EC 2.8.3.18). Catalysed by succinyl-CoA:acetate CoA-transferase: CHR53_03170.
- L-Threonine <=> Glycine. L-Threonine <=> Glycine + Acetaldehyde (R00751, EC 4.1.2.48). Catalysed by threonine aldolase: CHR53_11750.
- L-Threonine <=> 2-Oxobutanoate. L-Threonine <=> 2-Oxobutanoate + Ammonia (R00996, EC 4.3.1.19). Catalysed by threonine dehydratase: CHR53_12520.
- Penicillin <=> 6-Aminopenicillanate. Penicillin + H2O <=> Carboxylate + 6-Aminopenicillanate (R02170, EC 3.5.1.11). Catalysed by penicillin G amidase: CHR53_23340.
- Penicillin <=> Penicilloic acid. Penicillin + H2O <=> Penicilloic acid (R06363, EC 3.5.2.6). Catalysed by beta-lactamase class A: CHR53_04490, CHR53_10935.
- Fe-coproporphyrin III <=> Coproporphyrin III. Fe-coproporphyrin III + 2 H+ <=> Coproporphyrin III + Fe2+ (R11329, EC 4.99.1.9). Catalysed by protoporphyrin/coproporphyrin ferrochelatase: hemH.
- Aminofructose 6-phosphate <=> Iminoerythrose 4-phosphate. Aminofructose 6-phosphate + D-Ribose 5-phosphate <=> Iminoerythrose 4-phosphate + Sedoheptulose 7-phosphate (R06590, EC 2.2.1.1). Catalysed by transketolase: tkt.
- AMP <=> ADP. ATP + AMP <=> 2 ADP (R00127, EC 2.7.4.3). Catalysed by adenylate kinase: CHR53_00790.
- IMP <=> 1-(5'-Phosphoribosyl)-5-formamido-4-imidazolecarboxamide. IMP + H2O <=> 1-(5'-Phosphoribosyl)-5-formamido-4-imidazolecarboxamide (R01127, EC 3.5.4.10). Catalysed by phosphoribosylaminoimidazolecarboxamide formyltransferase / IMP cyclohydrolase: CHR53_02430.
- IMP <=> Xanthosine 5'-phosphate. IMP + NAD+ + H2O <=> Xanthosine 5'-phosphate + NADH + H+ (R01130, EC 1.1.1.205). Catalysed by IMP dehydrogenase: CHR53_00075.
- Xanthosine 5'-phosphate <=> Xanthine. Xanthosine 5'-phosphate + Diphosphate <=> Xanthine + 5-Phospho-alpha-D-ribose 1-diphosphate (R02142, EC 2.4.2.22, 2.4.2.8). Catalysed by hypoxanthine phosphoribosyltransferase: hpt (CHR53_00390); xanthine phosphoribosyltransferase: CHR53_12735.
- Xanthosine 5'-phosphate <=> Xanthosine. Xanthosine 5'-phosphate + H2O <=> Xanthosine + Orthophosphate (R02719, EC 3.1.3.5). Catalysed by 5'-nucleotidase: CHR53_13480, CHR53_22710; 2',3'-cyclic-nucleotide 2'-phosphodiesterase / 3'-nucleotidase / 5'-nucleotidase: CHR53_23625, CHR53_24000.
- Xanthosine <=> Xanthine. Xanthosine + Orthophosphate <=> Xanthine + alpha-D-Ribose 1-phosphate (R02297, EC 2.4.2.1). Catalysed by purine-nucleoside phosphorylase: CHR53_13090; purine-nucleoside phosphorylase: deoD (CHR53_18160), deoD (CHR53_25125), deoD (CHR53_25735).
- L-Asparagine <=> L-Aspartate. L-Asparagine + H2O <=> L-Aspartate + Ammonia (R00485, EC 3.5.1.1). Catalysed by L-asparaginase: CHR53_18980.
- Sulfate <=> Adenylyl sulfate. ATP + Sulfate <=> Diphosphate + Adenylyl sulfate (R00529, EC 2.7.7.4). Catalysed by sulfate adenylyltransferase: sat (CHR53_03560), sat (CHR53_11685).
- L-Asparagine <=> L-Aspartate. ATP + L-Aspartate + L-Glutamine + H2O <=> AMP + Diphosphate + L-Asparagine + L-Glutamate (R00578, EC 6.3.5.4). Catalysed by asparagine synthase (glutamine-hydrolysing): asnB (CHR53_13900), asnB (CHR53_21695).
- N-Acetylornithine <=> L-Ornithine. N-Acetylornithine + H2O <=> Acetate + L-Ornithine (R00669, EC 3.5.1.16). Catalysed by acetylornithine deacetylase: CHR53_15405, CHR53_18215.
- (S)-Lactate <=> Pyruvate. (S)-Lactate + NAD+ <=> Pyruvate + NADH + H+ (R00703, EC 1.1.1.27). Catalysed by L-lactate dehydrogenase: CHR53_04725, CHR53_19830.
- Ethanol <=> Acetaldehyde. Ethanol + NAD+ <=> Acetaldehyde + NADH + H+ (R00754, EC 1.1.1.1). Catalysed by S-(hydroxymethyl)glutathione dehydrogenase / alcohol dehydrogenase: CHR53_14465.
- 5-Phosphoribosylamine <=> 5-Phospho-alpha-D-ribose 1-diphosphate. 5-Phosphoribosylamine + Diphosphate + L-Glutamate <=> L-Glutamine + 5-Phospho-alpha-D-ribose 1-diphosphate + H2O (R01072, EC 2.4.2.14). Catalysed by amidophosphoribosyltransferase: CHR53_02415.
- L-Leucine <=> 4-Methyl-2-oxopentanoate. L-Leucine + H2O + NAD+ <=> 4-Methyl-2-oxopentanoate + Ammonia + NADH + H+ (R01088, EC 1.4.1.9). Catalysed by leucine dehydrogenase: CHR53_19430.
- L-Leucine <=> 4-Methyl-2-oxopentanoate. L-Leucine + 2-Oxoglutarate <=> 4-Methyl-2-oxopentanoate + L-Glutamate (R01090, EC 2.6.1.42). Catalysed by branched-chain amino acid aminotransferase: CHR53_04060, CHR53_06310.
- Butanoyl-CoA <=> Crotonoyl-CoA. Butanoyl-CoA + FAD <=> FADH2 + Crotonoyl-CoA (R01175, EC 1.3.8.1, 1.3.8.7). Catalysed by butyryl-CoA dehydrogenase: CHR53_27210; acyl-CoA dehydrogenase: CHR53_05825.
- alpha-D-Glucose <=> beta-D-Glucose (R01602, EC 5.1.3.3). Catalysed by aldose 1-epimerase: CHR53_03715.
- beta-D-Glucose <=> beta-D-Glucose 6-phosphate. ATP + beta-D-Glucose <=> ADP + beta-D-Glucose 6-phosphate (R01600, EC 2.7.1.2). Catalysed by glucokinase: CHR53_19805, CHR53_24040, CHR53_26065.
- Apo-[acyl-carrier protein] <=> Acyl-carrier protein. CoA + Apo-[acyl-carrier protein] <=> Adenosine 3',5'-bisphosphate + Acyl-carrier protein (R01625, EC 2.7.8.7). Catalysed by holo-[acyl-carrier protein] synthase: CHR53_01605.
- alpha-D-Glucose <=> alpha-D-Glucose 6-phosphate. ATP + alpha-D-Glucose <=> ADP + alpha-D-Glucose 6-phosphate (R01786, EC 2.7.1.2). Catalysed by glucokinase: CHR53_19805, CHR53_24040, CHR53_26065.
- N-Acetylornithine <=> N-Acetyl-L-glutamate 5-semialdehyde. N-Acetylornithine + 2-Oxoglutarate <=> N-Acetyl-L-glutamate 5-semialdehyde + L-Glutamate (R02283, EC 2.6.1.11). Catalysed by acetylornithine/N-succinyldiaminopimelate aminotransferase: CHR53_06565.
- N6-Acetyl-LL-2,6-diaminoheptanedioate <=> LL-2,6-Diaminoheptanedioate. N6-Acetyl-LL-2,6-diaminoheptanedioate + H2O <=> Acetate + LL-2,6-Diaminoheptanedioate (R02733, EC 3.5.1.47). Catalysed by N-acetyldiaminopimelate deacetylase: CHR53_08835.
- (R,R)-Butane-2,3-diol <=> (R)-Acetoin. (R,R)-Butane-2,3-diol + NAD+ <=> (R)-Acetoin + NADH + H+ (R02946, EC 1.1.1.4). Catalysed by meso-butanediol dehydrogenase / (S,S)-butanediol dehydrogenase / diacetyl reductase: CHR53_03940.
- (S)-3-Hydroxybutanoyl-CoA <=> Crotonoyl-CoA. (S)-3-Hydroxybutanoyl-CoA <=> Crotonoyl-CoA + H2O (R03026, EC 4.2.1.150, 4.2.1.17). Catalysed by enoyl-CoA hydratase: CHR53_20310; short-chain-enoyl-CoA hydratase: CHR53_07965, CHR53_20285.
- (S)-2-Methylbutanoyl-CoA <=> 2-Methylbut-2-enoyl-CoA. (S)-2-Methylbutanoyl-CoA + Acceptor <=> 2-Methylbut-2-enoyl-CoA + Reduced acceptor (R03172, EC 1.3.8.1, 1.3.8.7). Catalysed by butyryl-CoA dehydrogenase: CHR53_27210; acyl-CoA dehydrogenase: CHR53_05825.
- Links (S)-2-Methylbutanoyl-CoA and CoA. (S)-2-Methylbutanoyl-CoA + Enzyme N6-(dihydrolipoyl)lysine <=> CoA + [Dihydrolipoyllysine-residue (2-methylpropanoyl)transferase] S-(2-methylbutanoyl)dihydrolipoyllysine (R03174, EC 2.3.1.168). Catalysed by 2-oxoisovalerate dehydrogenase E2 component (dihydrolipoyl transacylase): CHR53_19405, CHR53_20470.
- (S,S)-Butane-2,3-diol <=> (S)-Acetoin. (S,S)-Butane-2,3-diol + NAD+ <=> (S)-Acetoin + NADH + H+ (R03707, EC 1.1.1.76). Catalysed by meso-butanediol dehydrogenase / (S,S)-butanediol dehydrogenase / diacetyl reductase: CHR53_03940.
- 5-Phosphoribosylamine <=> 5'-Phosphoribosylglycinamide. ATP + 5-Phosphoribosylamine + Glycine <=> ADP + Orthophosphate + 5'-Phosphoribosylglycinamide (R04144, EC 6.3.4.13). Catalysed by phosphoribosylamine---glycine ligase: CHR53_02435.
- 5'-Phosphoribosylglycinamide <=> 5'-Phosphoribosyl-N-formylglycinamide. 10-Formyltetrahydrofolate + 5'-Phosphoribosylglycinamide <=> Tetrahydrofolate + 5'-Phosphoribosyl-N-formylglycinamide (R04325, EC 2.1.2.2). Catalysed by phosphoribosylglycinamide formyltransferase 1: CHR53_02425.
- 5'-Phosphoribosyl-N-formylglycinamide <=> 2-(Formamido)-N1-(5'-phosphoribosyl)acetamidine. ATP + 5'-Phosphoribosyl-N-formylglycinamide + L-Glutamine + H2O <=> ADP + Orthophosphate + 2-(Formamido)-N1-(5'-phosphoribosyl)acetamidine + L-Glutamate (R04463, EC 6.3.5.3). Catalysed by phosphoribosylformylglycinamidine synthase subunit PurS: CHR53_02400; phosphoribosylformylglycinamidine synthase subunit PurQ / glutaminase: CHR53_02405; phosphoribosylformylglycinamidine synthase subunit PurL: CHR53_02410.
- 2-(Formamido)-N1-(5'-phosphoribosyl)acetamidine <=> Aminoimidazole ribotide. ATP + 2-(Formamido)-N1-(5'-phosphoribosyl)acetamidine <=> ADP + Orthophosphate + Aminoimidazole ribotide (R04208, EC 6.3.3.1). Catalysed by phosphoribosylformylglycinamidine cyclo-ligase: CHR53_02420.
- Aminoimidazole ribotide <=> 5-Carboxyamino-1-(5-phospho-D-ribosyl)imidazole. ATP + Aminoimidazole ribotide + HCO3- <=> ADP + Orthophosphate + 5-Carboxyamino-1-(5-phospho-D-ribosyl)imidazole (R07404, EC 6.3.4.18). Catalysed by 5-(carboxyamino)imidazole ribonucleotide synthase: CHR53_02385.
- 5-Carboxyamino-1-(5-phospho-D-ribosyl)imidazole <=> 1-(5-Phospho-D-ribosyl)-5-amino-4-imidazolecarboxylate (R07405, EC 5.4.99.18). Catalysed by 5-(carboxyamino)imidazole ribonucleotide mutase: purE (CHR53_02380).
- 1-(5-Phospho-D-ribosyl)-5-amino-4-imidazolecarboxylate <=> 1-(5'-Phosphoribosyl)-5-amino-4-(N-succinocarboxamide)-imidazole. ATP + 1-(5-Phospho-D-ribosyl)-5-amino-4-imidazolecarboxylate + L-Aspartate <=> ADP + Orthophosphate + 1-(5'-Phosphoribosyl)-5-amino-4-(N-succinocarboxamide)-imidazole (R04591, EC 6.3.2.6). Catalysed by phosphoribosylaminoimidazole-succinocarboxamide synthase: CHR53_02395, CHR53_06305.
- 1-(5'-Phosphoribosyl)-5-amino-4-(N-succinocarboxamide)-imidazole <=> 1-(5'-Phosphoribosyl)-5-amino-4-imidazolecarboxamide. 1-(5'-Phosphoribosyl)-5-amino-4-(N-succinocarboxamide)-imidazole <=> Fumarate + 1-(5'-Phosphoribosyl)-5-amino-4-imidazolecarboxamide (R04559, EC 4.3.2.2). Catalysed by adenylosuccinate lyase: CHR53_02390.
- 1-(5'-Phosphoribosyl)-5-amino-4-imidazolecarboxamide <=> 1-(5'-Phosphoribosyl)-5-formamido-4-imidazolecarboxamide. 10-Formyltetrahydrofolate + 1-(5'-Phosphoribosyl)-5-amino-4-imidazolecarboxamide <=> Tetrahydrofolate + 1-(5'-Phosphoribosyl)-5-formamido-4-imidazolecarboxamide (R04560, EC 2.1.2.3). Catalysed by phosphoribosylaminoimidazolecarboxamide formyltransferase / IMP cyclohydrolase: CHR53_02430.
- (2S,3S)-3-Hydroxy-2-methylbutanoyl-CoA <=> 2-Methylbut-2-enoyl-CoA. (2S,3S)-3-Hydroxy-2-methylbutanoyl-CoA <=> 2-Methylbut-2-enoyl-CoA + H2O (R04204, EC 4.2.1.17). Catalysed by enoyl-CoA hydratase: CHR53_20310.
- N6-Acetyl-LL-2,6-diaminoheptanedioate <=> N-Acetyl-L-2-amino-6-oxopimelate. N6-Acetyl-LL-2,6-diaminoheptanedioate + 2-Oxoglutarate <=> N-Acetyl-L-2-amino-6-oxopimelate + L-Glutamate (R04467, EC 2.6.1.-). Catalysed by aminotransferase: CHR53_08780, CHR53_26165.
- 2-Octaprenyl-6-methoxy-1,4-benzoquinone <=> 2-Octaprenyl-3-methyl-6-methoxy-1,4-benzoquinone. 2-Octaprenyl-6-methoxy-1,4-benzoquinone + S-Adenosyl-L-methionine <=> 2-Octaprenyl-3-methyl-6-methoxy-1,4-benzoquinone + S-Adenosyl-L-homocysteine (R04990). Catalysed by demethylmenaquinone methyltransferase / 2-methoxy-6-polyprenyl-1,4-benzoquinol methylase: CHR53_18860.
- meso-2,3-Butanediol <=> (R)-Acetoin. meso-2,3-Butanediol + NAD+ <=> (R)-Acetoin + NADH + H+ (R10505, EC 1.1.1.-). Catalysed by meso-butanediol dehydrogenase / (S,S)-butanediol dehydrogenase / diacetyl reductase: CHR53_03940.
- UDP-glucose <=> D-Glucose 1-phosphate. UTP + D-Glucose 1-phosphate <=> Diphosphate + UDP-glucose (R00289, EC 2.7.7.9). Catalysed by UTP--glucose-1-phosphate uridylyltransferase: galU (CHR53_11425), galU (CHR53_23585), galU (CHR53_23865), galU (CHR53_24285).
- UDP-glucose <=> Amylose. UDP-glucose + Amylose <=> UDP + Amylose (R00292, EC 2.4.1.11). Catalysed by glycogen synthase: CHR53_19855.
- D-Fructose <=> D-Fructose 6-phosphate. ATP + D-Fructose <=> ADP + D-Fructose 6-phosphate (R00760, EC 2.7.1.4). Catalysed by fructokinase: CHR53_05545, CHR53_13640, CHR53_25385.
- Sucrose <=> D-Fructose. Sucrose + H2O <=> D-Fructose + D-Glucose (R00801, EC 3.2.1.20, 3.2.1.26). Catalysed by alpha-glucosidase: CHR53_05630; beta-fructofuranosidase: CHR53_05540.
- (S)-3-Methyl-2-oxopentanoic acid + Enzyme N6-(lipoyl)lysine <=> [Dihydrolipoyllysine-residue (2-methylpropanoyl)transferase] S-(2-methylbutanoyl)dihydrolipoyllysine + CO2 (R04225, EC 1.2.4.4). Catalysed by 2-oxoisovalerate dehydrogenase E1 component subunit alpha: CHR53_19415, pdhA (CHR53_20480); 2-oxoisovalerate dehydrogenase E1 component subunit beta: CHR53_19410, CHR53_20475.
- Enzyme N6-(dihydrolipoyl)lysine + NAD+ <=> Enzyme N6-(lipoyl)lysine + NADH + H+ (R07618, EC 1.8.1.4). Catalysed by dihydrolipoyl dehydrogenase: lpdA.
- Sinigrin-6-phosphate + H2O <=> Allyl isothiocyanate + Sulfate + D-Glucose 6-phosphate (R13792, EC 3.2.1.86). Catalysed by 6-phospho-beta-glucosidase: CHR53_25395.

## Other genes on the map
- CHR53_26620: nitric oxide synthase [K00491; EC 1.14.14.47]
- CHR53_17360: pyruvate, phosphate dikinase [K01006; EC 2.7.9.1]
- CHR53_09525: phosphate acyltransferase [K03621; EC 2.3.1.274]
- CHR53_23550: hypothetical protein [K23989; EC 3.2.1.96]
- CHR53_23560: hypothetical protein [K23989; EC 3.2.1.96]
- CHR53_28075: hypothetical protein [K23989; EC 3.2.1.96]

## Modules complete in this genome
- Lysine biosynthesis, DAP aminotransferase pathway, aspartate => lysine (M00527)
- Valine/isoleucine biosynthesis, pyruvate => valine / 2-oxobutanoate => isoleucine (M00019)
- Cysteine biosynthesis, serine => cysteine (M00021)
- Shikimate pathway, phosphoenolpyruvate + erythrose-4P => chorismate (M00022)
- Tryptophan biosynthesis, chorismate => tryptophan (M00023)
- Riboflavin biosynthesis, plants and bacteria, GTP => riboflavin/FMN/FAD (M00125)
- C10-C20 isoprenoid biosynthesis, bacteria (M00364)
- Histidine biosynthesis, PRPP => histidine (M00026)
- Glyoxylate cycle (M00012)
- Menaquinone biosynthesis, chorismate (+ polyprenyl-PP) => menaquinol (M00116)
- Pantothenate biosynthesis, valine/L-aspartate => pantothenate (M00119)
- Threonine biosynthesis, aspartate => homoserine => threonine (M00018)
- C5 isoprenoid biosynthesis, non-mevalonate pathway (M00096)
- Leucine biosynthesis, 2-oxoisovalerate => 2-oxoisocaproate (M00432)
- Siroheme biosynthesis, glutamyl-tRNA => siroheme (M00846)

## Related pathways
- Glycolysis / Gluconeogenesis; Citrate cycle (TCA cycle); Pentose phosphate pathway; Ascorbate and aldarate metabolism; Ubiquinone and other terpenoid-quinone biosynthesis; Arginine biosynthesis; Purine metabolism; Alanine, aspartate and glutamate metabolism; Glycine, serine and threonine metabolism; Monobactam biosynthesis; Cysteine and methionine metabolism; Valine, leucine and isoleucine degradation; Valine, leucine and isoleucine biosynthesis; Lysine biosynthesis; Penicillin and cephalosporin biosynthesis; Carbapenem biosynthesis; Histidine metabolism; Tryptophan metabolism; Phenylalanine, tyrosine and tryptophan biosynthesis; Novobiocin biosynthesis; Phosphonate and phosphinate metabolism; Cyanoamino acid metabolism; Starch and sucrose metabolism; Streptomycin biosynthesis; Glycerophospholipid metabolism; alpha-Linolenic acid metabolism; Glyoxylate and dicarboxylate metabolism; Butanoate metabolism; Riboflavin metabolism; Pantothenate and CoA biosynthesis; Porphyrin metabolism; Terpenoid backbone biosynthesis; Biosynthesis of various plant secondary metabolites
